Pathway: Metabolic pathways - Cronobacter universalis (part 7 of 9)
KEGG pathway cui01100
Organism: Cronobacter universalis (Prokaryotes > Bacteria > Enterobacteria > Cronobacter)
Derived from the reference map by orthology, which does not show that the pathway is active here.
Only part of this genome's gene assignments is listed here.

Further reactions:
- Itaconate <=> Itaconyl-CoA. ATP + Itaconate + CoA <=> ADP + Orthophosphate + Itaconyl-CoA (R02404, EC 6.2.1.5). Catalysed by succinyl-CoA synthetase alpha subunit: AFK65_06130; succinyl-CoA synthetase beta subunit: sucC.
- Glycerone phosphate <=> Methylglyoxal. Glycerone phosphate <=> Methylglyoxal + Orthophosphate (R01016, EC 4.2.3.3). Catalysed by methylglyoxal synthase: AFK65_07230.
- 2-Deoxy-5-keto-D-gluconic acid 6-phosphate <=> 2-Deoxy-5-keto-D-gluconic acid. 2-Deoxy-5-keto-D-gluconic acid + ATP <=> 2-Deoxy-5-keto-D-gluconic acid 6-phosphate + ADP (R05661, EC 2.7.1.92). Catalysed by 5-dehydro-2-deoxygluconokinase: AFK65_04460.
- D-Ribulose 5-phosphate <=> D-Ribulose. ATP + D-Ribulose <=> ADP + D-Ribulose 5-phosphate (R01526, EC 2.7.1.16). Catalysed by L-ribulokinase: AFK65_03465.
- GTP <=> GMP. GTP + H2O <=> GMP + Diphosphate (R00426, EC 3.6.1.9). Catalysed by nucleoside triphosphate diphosphatase: mazG.
- GTP <=> Guanosine 3'-diphosphate 5'-triphosphate. ATP + GTP <=> AMP + Guanosine 3'-diphosphate 5'-triphosphate (R00429, EC 2.7.6.5). Catalysed by GTP pyrophosphokinase: relA (AFK65_15540); GTP diphosphokinase / guanosine-3',5'-bis(diphosphate) 3'-diphosphatase: AFK65_19475.
- Guanosine 3'-diphosphate 5'-triphosphate <=> Guanosine 3',5'-bis(diphosphate). Guanosine 3'-diphosphate 5'-triphosphate + H2O <=> Guanosine 3',5'-bis(diphosphate) + Orthophosphate (R03409, EC 3.6.1.11, 3.6.1.40). Catalysed by exopolyphosphatase / guanosine-5'-triphosphate,3'-diphosphate pyrophosphatase: AFK65_00890, AFK65_14535.
- Guanosine 3',5'-bis(diphosphate) <=> GDP. Guanosine 3',5'-bis(diphosphate) + H2O <=> GDP + Diphosphate (R00336, EC 3.1.7.2). Catalysed by GTP diphosphokinase / guanosine-3',5'-bis(diphosphate) 3'-diphosphatase: AFK65_19475.
- GDP <=> GTP. GTP + Pyruvate <=> GDP + Phosphoenolpyruvate (R00430, EC 2.7.1.40). Catalysed by pyruvate kinase: AFK65_08590, AFK65_11950.
- GTP <=> 3',5'-Cyclic GMP. GTP <=> 3',5'-Cyclic GMP + Diphosphate (R00434, EC 4.6.1.1). Catalysed by adenylate cyclase, class 1: cyaA (AFK65_01285).
- GMP <=> Guanosine. ATP + Guanosine <=> ADP + GMP (R01228, EC 2.7.1.73). Catalysed by inosine kinase: AFK65_05310.
- Guanine <=> GMP. GMP + Diphosphate <=> Guanine + 5-Phospho-alpha-D-ribose 1-diphosphate (R01229, EC 2.4.2.22, 2.4.2.8). Catalysed by hypoxanthine phosphoribosyltransferase: AFK65_03775; xanthine phosphoribosyltransferase: AFK65_04235.
- Xanthine <=> Xanthosine 5'-phosphate. Xanthosine 5'-phosphate + Diphosphate <=> Xanthine + 5-Phospho-alpha-D-ribose 1-diphosphate (R02142, EC 2.4.2.22, 2.4.2.8). Catalysed by hypoxanthine phosphoribosyltransferase: AFK65_03775; xanthine phosphoribosyltransferase: AFK65_04235.
- Xanthosine 5'-phosphate <=> Xanthosine. Xanthosine 5'-phosphate + H2O <=> Xanthosine + Orthophosphate (R02719, EC 3.1.3.5). Catalysed by 5'-nucleotidase: AFK65_05915; 5'/3'-nucleotidase: surE; 5'-nucleotidase / UDP-sugar diphosphatase: ushA.
- Xanthosine <=> Xanthine. Xanthosine + Orthophosphate <=> Xanthine + alpha-D-Ribose 1-phosphate (R02297, EC 2.4.2.1). Catalysed by purine-nucleoside phosphorylase: deoD; purine/pyrimidine-nucleoside phosphorylase: AFK65_04805.
- dGTP <=> dGMP. dGTP + H2O <=> dGMP + Diphosphate (R01855, EC 3.6.1.-). Catalysed by XTP/dITP diphosphohydrolase: AFK65_16155.
- dGTP <=> Deoxyguanosine. dGTP + H2O <=> Deoxyguanosine + Triphosphate (R01856, EC 3.1.5.1). Catalysed by dGTPase: dgt (AFK65_03905).
- Deoxyguanosine <=> dGMP. dGMP + H2O <=> Deoxyguanosine + Orthophosphate (R01968, EC 3.1.3.5, 3.1.3.89). Catalysed by 5'-nucleotidase: AFK65_05915; 5'/3'-nucleotidase: surE; 5'-deoxynucleotidase: AFK65_13720; 5'-nucleotidase / UDP-sugar diphosphatase: ushA.
- Deoxyguanosine <=> Guanine. Deoxyguanosine + Orthophosphate <=> Guanine + 2-Deoxy-D-ribose 1-phosphate (R01969, EC 2.4.2.1). Catalysed by purine-nucleoside phosphorylase: deoD.
- GTP <=> dGTP. GTP + Formate <=> dGTP + CO2 + H2O (R11633, EC 1.1.98.6). Catalysed by ribonucleoside-triphosphate reductase (formate): AFK65_16850.
- Dihydrofolate <=> Folate. Dihydrofolate + NAD+ <=> Folate + NADH + H+ (R02235, EC 1.5.1.3). Catalysed by dihydrofolate reductase: folA.
- Folate <=> Tetrahydrofolate. Tetrahydrofolate + 2 NAD+ <=> Folate + 2 NADH + 2 H+ (R00937, EC 1.5.1.3). Catalysed by dihydrofolate reductase: folA.
- Tetrahydrofolate <=> 10-Formyltetrahydrofolate. 10-Formyltetrahydrofolate + H2O <=> Formate + Tetrahydrofolate (R00944, EC 3.5.1.10). Catalysed by formyltetrahydrofolate deformylase: AFK65_11270.
- Folinic acid <=> 5,10-Methenyltetrahydrofolate. ATP + Folinic acid + H+ <=> ADP + Orthophosphate + 5,10-Methenyltetrahydrofolate (R02301, EC 6.3.3.2). Catalysed by 5-formyltetrahydrofolate cyclo-ligase: AFK65_16010.
- Tetrahydrofolate <=> 10-Formyltetrahydrofolate. L-Methionyl-tRNA + 10-Formyltetrahydrofolate <=> Tetrahydrofolate + N-Formylmethionyl-tRNA (R03940, EC 2.1.2.9). Catalysed by methionyl-tRNA formyltransferase: fmt (AFK65_17860).
- Tetrahydrofolate <=> 5,10-Methenyltetrahydrofolate. 5'-Phosphoribosylglycinamide + 5,10-Methenyltetrahydrofolate + H2O <=> 5'-Phosphoribosyl-N-formylglycinamide + Tetrahydrofolate (R04326, EC 2.1.2.2). Catalysed by phosphoribosylglycinamide formyltransferase 1: purN.
- Folate <=> Tetrahydrofolate. Tetrahydrofolate + 2 NADP+ <=> Folate + 2 NADPH + 2 H+ (R00940, EC 1.5.1.3). Catalysed by dihydrofolate reductase: folA.
- Dihydrofolate <=> Folate. Dihydrofolate + NADP+ <=> Folate + NADPH + H+ (R02236, EC 1.5.1.3). Catalysed by dihydrofolate reductase: folA.
- Thiosulfate <=> Sulfite. Thiosulfate + Cyanide ion <=> Sulfite + Thiocyanate (R01931, EC 2.8.1.1). Catalysed by thiosulfate/3-mercaptopyruvate sulfurtransferase: sseA; thiosulfate sulfurtransferase: glpE (AFK65_18415).
- P1,P4-Bis(5'-adenosyl)tetraphosphate <=> ADP. P1,P4-Bis(5'-adenosyl)tetraphosphate + H2O <=> 2 ADP (R00125, EC 3.6.1.41). Catalysed by bis(5'-nucleosyl)-tetraphosphatase (symmetrical): apaH (AFK65_03405).
- AMP <=> Adenine. AMP + H2O <=> Adenine + D-Ribose 5-phosphate (R00182, EC 3.2.2.4). Catalysed by AMP nucleosidase: AFK65_12670; pyrimidine/purine-5'-nucleotide nucleosidase: AFK65_15580.
- Adenosine <=> Adenine. Adenosine + Orthophosphate <=> Adenine + alpha-D-Ribose 1-phosphate (R01561, EC 2.4.2.1). Catalysed by purine-nucleoside phosphorylase: deoD; purine-nucleoside/S-methyl-5'-thioadenosine phosphorylase / adenosine deaminase: AFK65_14990; purine/pyrimidine-nucleoside phosphorylase: AFK65_04805.
- AMP <=> Adenine. AMP + Diphosphate <=> Adenine + 5-Phospho-alpha-D-ribose 1-diphosphate (R00190, EC 2.4.2.7). Catalysed by adenine phosphoribosyltransferase: AFK65_05260.
- ATP <=> AMP. ATP + H2O <=> AMP + Diphosphate (R00087, EC 3.6.1.9). Catalysed by nucleoside triphosphate diphosphatase: mazG.
- ATP <=> 3',5'-Cyclic AMP. ATP <=> 3',5'-Cyclic AMP + Diphosphate (R00089, EC 4.6.1.1). Catalysed by adenylate cyclase, class 1: cyaA.
- 3',5'-Cyclic AMP <=> AMP. 3',5'-Cyclic AMP + H2O <=> AMP (R00191, EC 3.1.4.53). Catalysed by 3',5'-cyclic-AMP phosphodiesterase: AFK65_16250, AFK65_20000.
- dATP <=> dADP. dATP + Pyruvate <=> dADP + Phosphoenolpyruvate (R01138, EC 2.7.1.40). Catalysed by pyruvate kinase: AFK65_08590, AFK65_11950.
- dADP <=> dAMP. ATP + dAMP <=> ADP + dADP (R01547, EC 2.7.4.3). Catalysed by adenylate kinase: adk.
- dAMP <=> Deoxyadenosine. dAMP + H2O <=> Deoxyadenosine + Orthophosphate (R02088, EC 3.1.3.5, 3.1.3.89). Catalysed by 5'-nucleotidase: AFK65_05915; 5'/3'-nucleotidase: surE; 5'-deoxynucleotidase: AFK65_13720; 5'-nucleotidase / UDP-sugar diphosphatase: ushA.
- Deoxyadenosine <=> Deoxyinosine. Deoxyadenosine + H2O <=> Deoxyinosine + Ammonia (R02556, EC 3.5.4.4). Catalysed by adenosine deaminase: AFK65_09090.
- Deoxyadenosine <=> Adenine. Deoxyadenosine + Orthophosphate <=> Adenine + 2-Deoxy-D-ribose 1-phosphate (R02557, EC 2.4.2.1). Catalysed by purine-nucleoside phosphorylase: deoD.
- ATP <=> dATP. ATP + Formate <=> dATP + CO2 + H2O (R11634, EC 1.1.98.6). Catalysed by ribonucleoside-triphosphate reductase (formate): AFK65_16850.
- Methanesulfonic acid <=> Sulfite. Methanesulfonic acid + Reduced FMN + Oxygen <=> FMN + Sulfite + H2O + Formaldehyde (R10206, EC 1.14.14.34, 1.14.14.5). Catalysed by FMN reductase: AFK65_07140; alkanesulfonate monooxygenase: AFK65_07130.
- Dimethyl sulfide <=> Dimethyl sulfoxide. Dimethyl sulfide + Menaquinone + H2O <=> Dimethyl sulfoxide + Menaquinol (R09501, EC 1.8.5.3). Catalysed by anaerobic dimethyl sulfoxide reductase subunit A: AFK65_10435; anaerobic dimethyl sulfoxide reductase subunit B: AFK65_10440.
- L-Methionine <=> L-Methionine S-oxide. L-Methionine + Thioredoxin disulfide + H2O <=> L-Methionine S-oxide + Thioredoxin (R02025, EC 1.8.4.14). Catalysed by L-methionine (R)-S-oxide reductase: AFK65_11845.
- Cob(I)yrinate a,c diamide <=> Adenosyl cobyrinate a,c diamide. Cob(I)yrinate a,c diamide + ATP <=> Adenosyl cobyrinate a,c diamide + Triphosphate (R05220, EC 2.5.1.17). Catalysed by cob(I)alamin adenosyltransferase: AFK65_11085.
- 1-(5'-Phosphoribosyl)-5-amino-4-imidazolecarboxamide <=> 5-Amino-4-imidazolecarboxyamide. 1-(5'-Phosphoribosyl)-5-amino-4-imidazolecarboxamide + Diphosphate <=> 5-Amino-4-imidazolecarboxyamide + 5-Phospho-alpha-D-ribose 1-diphosphate (R04378, EC 2.4.2.7). Catalysed by adenine phosphoribosyltransferase: AFK65_05260.
- IMP <=> Inosine. ATP + Inosine <=> ADP + IMP (R01131, EC 2.7.1.73). Catalysed by inosine kinase: AFK65_05310.
- Hypoxanthine <=> Deoxyinosine. Deoxyinosine + Orthophosphate <=> Hypoxanthine + 2-Deoxy-D-ribose 1-phosphate (R02748, EC 2.4.2.1). Catalysed by purine-nucleoside phosphorylase: deoD.
- IMP <=> Hypoxanthine. IMP + Diphosphate <=> Hypoxanthine + 5-Phospho-alpha-D-ribose 1-diphosphate (R01132, EC 2.4.2.8). Catalysed by hypoxanthine phosphoribosyltransferase: AFK65_03775.
- IMP <=> GMP. IMP + Ammonia + NADP+ <=> GMP + NADPH + H+ (R01134, EC 1.7.1.7). Catalysed by GMP reductase: AFK65_03655.
- Dimethylallyl diphosphate <=> tRNA containing 6-isopentenyladenosine. Dimethylallyl diphosphate + tRNA adenine <=> Diphosphate + tRNA containing 6-isopentenyladenosine (R01122, EC 2.5.1.75). Catalysed by tRNA dimethylallyltransferase: miaA (AFK65_17225).
- 3-Methyl-2-oxobutanoic acid <=> L-Valine. L-Valine + Pyruvate <=> 3-Methyl-2-oxobutanoic acid + L-Alanine (R01215, EC 2.6.1.66). Catalysed by valine--pyruvate aminotransferase: avtA (AFK65_19075); alanine-synthesizing transaminase: AFK65_13715.
- 2-Oxobutanoate <=> Propanoyl-CoA. 2-Oxobutanoate + CoA <=> Propanoyl-CoA + Formate (R06987, EC 2.3.1.54). Catalysed by formate C-acetyltransferase: AFK65_06960.
- alpha-D-Glucose <=> D-Fructose (R00878, EC 5.3.1.5). Catalysed by xylose isomerase: AFK65_19040.
- D-Fructose <=> D-Fructose 6-phosphate. ATP + D-Fructose <=> ADP + D-Fructose 6-phosphate (R00760, EC 2.7.1.4). Catalysed by fructokinase: AFK65_02370, AFK65_04815.
- D-Fructose 1-phosphate <=> Glycerone phosphate. D-Fructose 1-phosphate <=> Glycerone phosphate + D-Glyceraldehyde (R02568, EC 4.1.2.13). Catalysed by fructose-bisphosphate aldolase, class II: AFK65_16045; fructose-bisphosphate aldolase, class I: AFK65_13055.
- D-Fructose 1-phosphate <=> D-Fructose 1,6-bisphosphate. ATP + D-Fructose 1-phosphate <=> ADP + D-Fructose 1,6-bisphosphate (R13203, EC 2.7.1.56). Catalysed by 1-phosphofructokinase: fruK (AFK65_13315).
- D-Mannose <=> D-Mannose 6-phosphate. Protein N(pi)-phospho-L-histidine + D-Mannose <=> Protein histidine + D-Mannose 6-phosphate (R02630, EC 2.7.1.191). Catalysed by mannose PTS system EIIAB component: AFK65_11770; mannose PTS system EIIC component: AFK65_11775; mannose PTS system EIID component: AFK65_11780.
- D-Fructose <=> D-Fructose 1-phosphate. Protein N(pi)-phospho-L-histidine + D-Fructose <=> Protein histidine + D-Fructose 1-phosphate (R03232, EC 2.7.1.202). Catalysed by fructose PTS system EIIBC or EIIC component: AFK65_13310.
- alpha-D-Glucose <=> beta-D-Glucose (R01602, EC 5.1.3.3). Catalysed by aldose 1-epimerase: galM.
- beta-D-Glucose <=> beta-D-Glucose 6-phosphate. ATP + beta-D-Glucose <=> ADP + beta-D-Glucose 6-phosphate (R01600, EC 2.7.1.2). Catalysed by glucokinase: glk.
- alpha-D-Glucose 6-phosphate <=> alpha-D-Glucose. Protein N(pi)-phospho-L-histidine + D-Glucose <=> Protein histidine + alpha-D-Glucose 6-phosphate (R02738, EC 2.7.1.199). Catalysed by sugar PTS system EIIA component: AFK65_14215; glucose PTS system EIICB or EIICBA component: AFK65_07765; maltose/glucose PTS system EIICB component: AFK65_09100, AFK65_14640, AFK65_15510; glucose PTS system EIICBA or EIICB component: AFK65_05470.
- CTP <=> CMP. CTP + H2O <=> CMP + Diphosphate (R00515, EC 3.6.1.65, 3.6.1.9, 3.6.1.-). Catalysed by nucleoside triphosphate diphosphatase: mazG; nucleoside triphosphate pyrophosphatase: AFK65_01855; (d)CTP diphosphatase: AFK65_08240.
- CMP <=> Cytosine. CMP + H2O <=> Cytosine + D-Ribose 5-phosphate (R00510, EC 3.2.2.10). Catalysed by pyrimidine/purine-5'-nucleotide nucleosidase: AFK65_15580.
- CMP <=> Cytidine. CMP + H2O <=> Cytidine + Orthophosphate (R00511, EC 3.1.3.5, 3.1.3.-). Catalysed by 5'-nucleotidase: AFK65_05915; 5'/3'-nucleotidase: surE; pyrimidine 5'-nucleotidase: AFK65_03035; 5'-nucleotidase / UDP-sugar diphosphatase: ushA.
- Cytidine <=> Uridine. Cytidine + H2O <=> Uridine + Ammonia (R01878, EC 3.5.4.5). Catalysed by cytidine deaminase: AFK65_13235.
- Uridine <=> Uracil. Uridine + H2O <=> Uracil + D-Ribose (R01080, EC 3.2.2.3, 3.2.2.8). Catalysed by non-specific riboncleoside hydrolase: AFK65_03345.
- Uracil <=> Cytosine. Cytosine + H2O <=> Uracil + Ammonia (R00974, EC 3.5.4.1). Catalysed by cytosine/creatinine deaminase: AFK65_02910.
- Cytidine <=> Cytosine. Cytidine + H2O <=> Cytosine + D-Ribose (R02137, EC 3.2.2.8). Catalysed by non-specific riboncleoside hydrolase: AFK65_03345.
- Cytidine <=> Cytosine. Cytidine + Orthophosphate <=> Cytosine + alpha-D-Ribose 1-phosphate (R02296, EC 2.4.2.2). Catalysed by purine/pyrimidine-nucleoside phosphorylase: AFK65_04805.
- CMP <=> Cytidine. ATP + Cytidine <=> ADP + CMP (R00513, EC 2.7.1.48). Catalysed by uridine kinase: AFK65_12985.
- CMP <=> Cytidine. UTP + Cytidine <=> UDP + CMP (R00516). Catalysed by uridine kinase: AFK65_12985.
- CMP <=> Cytidine. GTP + Cytidine <=> GDP + CMP (R00517, EC 2.7.1.48). Catalysed by uridine kinase: AFK65_12985.
- CMP <=> Cytidine. dATP + Cytidine <=> dADP + CMP (R01548). Catalysed by uridine kinase: AFK65_12985.
- CMP <=> Cytidine. dGTP + Cytidine <=> dGDP + CMP (R02091). Catalysed by uridine kinase: AFK65_12985.
- CMP <=> Cytidine. dCTP + Cytidine <=> dCDP + CMP (R02371). Catalysed by uridine kinase: AFK65_12985.
- CMP <=> Cytidine. dUTP + Cytidine <=> dUDP + CMP (R02372). Catalysed by uridine kinase: AFK65_12985.
- CDP <=> CMP. ATP + CMP <=> ADP + CDP (R00512, EC 2.7.4.25). Catalysed by CMP/dCMP kinase: cmk (AFK65_06995).
- dCTP <=> dCMP. dCTP + H2O <=> dCMP + Diphosphate (R01668, EC 3.6.1.65). Catalysed by (d)CTP diphosphatase: AFK65_08240.
- dCTP <=> dUTP. dCTP + H2O <=> dUTP + Ammonia (R02325, EC 3.5.4.13). Catalysed by dCTP deaminase: AFK65_12980.
- dUDP <=> dUMP. ATP + dUMP <=> ADP + dUDP (R02098, EC 2.7.4.9). Catalysed by dTMP kinase: AFK65_07750.
- dUTP <=> UTP. UTP + Formate <=> dUTP + CO2 + H2O (R11635, EC 1.1.98.6). Catalysed by ribonucleoside-triphosphate reductase (formate): AFK65_16850.
- CTP <=> dCTP. CTP + Formate <=> dCTP + CO2 + H2O (R11636, EC 1.1.98.6). Catalysed by ribonucleoside-triphosphate reductase (formate): AFK65_16850.
- L-Serine <=> D-Serine (R00589, EC 5.1.1.10). Catalysed by amino-acid racemase: AFK65_15790.
- L-Serine <=> Dehydroalanine. L-Serine <=> Dehydroalanine + H2O (R00590, EC 4.3.1.17). Catalysed by L-serine dehydratase: AFK65_11755, AFK65_15590.
- L-Serine <=> L-Cysteine. L-Serine + Hydrogen sulfide <=> L-Cysteine + H2O (R00891, EC 4.2.1.22). Catalysed by cystathionine beta-synthase: AFK65_05405.
- L-Serine <=> 5,10-Methylenetetrahydromethanopterin. L-Serine + 5,6,7,8-Tetrahydromethanopterin <=> 5,10-Methylenetetrahydromethanopterin + Glycine + H2O (R09099, EC 2.1.2.1). Catalysed by glycine hydroxymethyltransferase: AFK65_14760.
- Chitobiose <=> N-Acetyl-D-glucosamine. Chitobiose + H2O <=> 2 N-Acetyl-D-glucosamine (R00022, EC 3.2.1.52). Catalysed by beta-N-acetylhexosaminidase: AFK65_07795; hexosaminidase: AFK65_05955.
- Uroporphyrinogen I <=> Coproporphyrinogen I. Uroporphyrinogen I <=> Coproporphyrinogen I + 4 CO2 (R04972, EC 4.1.1.37). Catalysed by uroporphyrinogen decarboxylase: hemE.
- Heme <=> Heme O. Heme + H2O + trans,trans-Farnesyl diphosphate <=> Heme O + Diphosphate (R07411, EC 2.5.1.141). Catalysed by heme o synthase: AFK65_04980.
- Hydroxyproline <=> L-1-Pyrroline-3-hydroxy-5-carboxylate. Hydroxyproline + NAD+ <=> L-1-Pyrroline-3-hydroxy-5-carboxylate + NADH + H+ (R03291, EC 1.5.1.2). Catalysed by pyrroline-5-carboxylate reductase: AFK65_04765.
- Hydroxyproline <=> L-1-Pyrroline-3-hydroxy-5-carboxylate. Hydroxyproline + NADP+ <=> L-1-Pyrroline-3-hydroxy-5-carboxylate + NADPH + H+ (R03293, EC 1.5.1.2). Catalysed by pyrroline-5-carboxylate reductase: AFK65_04765.
- alpha-D-Ribose 1-phosphate <=> D-Ribose 5-phosphate (R01057, EC 5.4.2.2, 5.4.2.7). Catalysed by phosphoglucomutase: AFK65_05990; phosphopentomutase: AFK65_03075.
- UMP <=> UTP. UTP + H2O <=> UMP + Diphosphate (R00662, EC 3.6.1.9, 3.6.1.-). Catalysed by nucleoside triphosphate diphosphatase: mazG; nucleoside triphosphate pyrophosphatase: AFK65_01855; UTP pyrophosphatase: AFK65_02460.
- UMP <=> Uridine. UMP + H2O <=> Uridine + Orthophosphate (R00963, EC 3.1.3.5, 3.1.3.-). Catalysed by 5'-nucleotidase: AFK65_05915; 5'/3'-nucleotidase: surE; pyrimidine 5'-nucleotidase: AFK65_03035; 5'-nucleotidase / UDP-sugar diphosphatase: ushA.
- UMP <=> Uracil. UMP + Diphosphate <=> Uracil + 5-Phospho-alpha-D-ribose 1-diphosphate (R00966, EC 2.4.2.9). Catalysed by uracil phosphoribosyltransferase: upp (AFK65_14515).
- UMP <=> Uridine. UTP + Uridine <=> UDP + UMP (R00967). Catalysed by uridine kinase: AFK65_12985.
- UMP <=> Uridine. GTP + Uridine <=> GDP + UMP (R00968, EC 2.7.1.48). Catalysed by uridine kinase: AFK65_12985.
- UMP <=> Uridine. ITP + Uridine <=> IDP + UMP (R00970). Catalysed by uridine kinase: AFK65_12985.
- UMP <=> Uridine. dGTP + Uridine <=> dGDP + UMP (R01880). Catalysed by uridine kinase: AFK65_12985.
- UMP <=> Uridine. dTTP + Uridine <=> dTDP + UMP (R02097). Catalysed by uridine kinase: AFK65_12985.
- UMP <=> Uridine. dCTP + Uridine <=> dCDP + UMP (R02327). Catalysed by uridine kinase: AFK65_12985.
- UMP <=> Uridine. dUTP + Uridine <=> dUDP + UMP (R02332). Catalysed by uridine kinase: AFK65_12985.
- UMP <=> Uracil. UMP + H2O <=> Uracil + D-Ribose 5-phosphate (R12955, EC 3.2.2.10). Catalysed by pyrimidine/purine-5'-nucleotide nucleosidase: AFK65_15580.
- Riboflavin <=> FMN. FMN + H2O <=> Riboflavin + Orthophosphate (R00548, EC 3.1.3.102, 3.1.3.2). Catalysed by 4-phytase / acid phosphatase: AFK65_08545; FMN hydrolase / 5-amino-6-(5-phospho-D-ribitylamino)uracil phosphatase: AFK65_06650; FMN hydrolase / 5-amino-6-(5-phospho-D-ribitylamino)uracil phosphatase: AFK65_01315.
- Thiamin diphosphate <=> Thiamin monophosphate. Thiamin diphosphate + H2O <=> Thiamin monophosphate + Orthophosphate (R00615, EC 3.6.1.-). Catalysed by ribosome biogenesis GTPase / thiamine phosphate phosphatase: AFK65_17275.
- Thiamin diphosphate <=> Thiamin triphosphate. Thiamin diphosphate + ADP <=> Thiamin triphosphate + AMP (R11319, EC 2.7.4.3). Catalysed by adenylate kinase: adk.
- Inositol 1-phosphate <=> myo-Inositol. Inositol 1-phosphate + H2O <=> myo-Inositol + Orthophosphate (R01185, EC 3.1.3.25). Catalysed by myo-inositol-1(or 4)-monophosphatase: AFK65_14725.
- myo-Inositol <=> 2,4,6/3,5-Pentahydroxycyclohexanone. myo-Inositol + NAD+ <=> 2,4,6/3,5-Pentahydroxycyclohexanone + NADH + H+ (R01183, EC 1.1.1.18). Catalysed by myo-inositol 2-dehydrogenase / D-chiro-inositol 1-dehydrogenase: AFK65_04475.
- 2,4,6/3,5-Pentahydroxycyclohexanone <=> 3D-3,5/4-Trihydroxycyclohexane-1,2-dione. 2,4,6/3,5-Pentahydroxycyclohexanone <=> 3D-3,5/4-Trihydroxycyclohexane-1,2-dione + H2O (R02782, EC 4.2.1.44). Catalysed by inosose dehydratase: AFK65_04485.
- 3D-3,5/4-Trihydroxycyclohexane-1,2-dione <=> 5-Deoxy-D-glucuronate. 3D-3,5/4-Trihydroxycyclohexane-1,2-dione + H2O <=> 5-Deoxy-D-glucuronate (R08603, EC 3.7.1.22). Catalysed by 3D-(3,5/4)-trihydroxycyclohexane-1,2-dione acylhydrolase (decyclizing): AFK65_04470.
- 5-Deoxy-D-glucuronate <=> 2-Deoxy-5-keto-D-gluconic acid (R08503, EC 5.3.1.30). Catalysed by 5-deoxy-glucuronate isomerase: AFK65_04450.
- Menaquinone <=> Menaquinol. Menaquinone + H+ + NADH <=> Menaquinol + NAD+ (R02964, EC 1.6.5.2). Catalysed by NAD(P)H dehydrogenase (quinone): AFK65_11505; NAD(P)H dehydrogenase (quinone): AFK65_07305, AFK65_11600; NAD(P)H dehydrogenase (quinone): AFK65_17065.
- 2-Polyprenyl-6-methoxyphenol <=> 2-Polyprenyl-6-methoxy-1,4-benzoquinone. 2-Polyprenyl-6-methoxyphenol + Oxygen <=> 2-Polyprenyl-6-methoxy-1,4-benzoquinone + H2O (R08773, EC 1.14.13.-). Catalysed by 2-octaprenyl-6-methoxyphenol hydroxylase: AFK65_15990.
- 2-Polyprenyl-6-methoxy-1,4-benzoquinone <=> 2-Polyprenyl-3-methyl-6-methoxy-1,4-benzoquinone. 2-Polyprenyl-6-methoxy-1,4-benzoquinone + S-Adenosyl-L-methionine <=> 2-Polyprenyl-3-methyl-6-methoxy-1,4-benzoquinone + S-Adenosyl-L-homocysteine (R08774). Catalysed by demethylmenaquinone methyltransferase / 2-methoxy-6-polyprenyl-1,4-benzoquinol methylase: ubiE.
- 2-Polyprenyl-3-methyl-6-methoxy-1,4-benzoquinone <=> 2-Polyprenyl-3-methyl-5-hydroxy-6-methoxy-1,4-benzoquinone. 2-Polyprenyl-3-methyl-6-methoxy-1,4-benzoquinone + Reduced acceptor + Oxygen <=> 2-Polyprenyl-3-methyl-5-hydroxy-6-methoxy-1,4-benzoquinone + Acceptor + H2O (R08775, EC 1.14.13.-). Catalysed by 3-demethoxyubiquinol 3-hydroxylase: ubiF.
- Links Ubiquinol and Ubiquinone. 2 Ubiquinol + Oxygen + 4 H+ <=> 2 Ubiquinone + 2 H2O + 4 H+ (R11325, EC 7.1.1.7). Catalysed by cytochrome bd ubiquinol oxidase subunit I: AFK65_04635, AFK65_06135, AFK65_09260; cytochrome bd ubiquinol oxidase subunit II: AFK65_04630, AFK65_06140, AFK65_09255.
- Links Ubiquinol and Ubiquinone. 2 Ubiquinol + Oxygen + 8 H+ <=> 2 Ubiquinone + 2 H2O + 8 H+ (R11335, EC 7.1.1.3). Catalysed by cytochrome o ubiquinol oxidase subunit II: AFK65_05000; cytochrome o ubiquinol oxidase subunit I: AFK65_04995.
- L-Homocysteine <=> L-Methionine. S-Methyl-L-methionine + L-Homocysteine <=> 2 L-Methionine (R11063, EC 2.1.1.10). Catalysed by homocysteine S-methyltransferase: AFK65_04655.
- meso-2,6-Diaminoheptanedioate <=> UDP-N-acetylmuramoyl-L-alanyl-gamma-D-glutamyl-meso-2,6-diaminopimelate. ATP + UDP-N-acetylmuramoyl-L-alanyl-D-glutamate + meso-2,6-Diaminoheptanedioate <=> ADP + Orthophosphate + UDP-N-acetylmuramoyl-L-alanyl-gamma-D-glutamyl-meso-2,6-diaminopimelate (R02788, EC 6.3.2.13). Catalysed by UDP-N-acetylmuramoyl-L-alanyl-D-glutamate--2,6-diaminopimelate ligase: murE (AFK65_03565).
- UDP-N-acetylmuramoyl-L-alanyl-gamma-D-glutamyl-meso-2,6-diaminopimelate <=> UDP-N-acetylmuramoyl-L-alanyl-D-glutamyl-6-carboxy-L-lysyl-D-alanyl-D-alanine. ATP + UDP-N-acetylmuramoyl-L-alanyl-gamma-D-glutamyl-meso-2,6-diaminopimelate + D-Alanyl-D-alanine <=> ADP + Orthophosphate + UDP-N-acetylmuramoyl-L-alanyl-D-glutamyl-6-carboxy-L-lysyl-D-alanyl-D-alanine (R04617, EC 6.3.2.10). Catalysed by UDP-N-acetylmuramoyl-tripeptide--D-alanyl-D-alanine ligase: murF (AFK65_03570).
- UDP-N-acetylmuramoyl-L-alanyl-D-glutamyl-6-carboxy-L-lysyl-D-alanyl-D-alanine <=> Undecaprenyl-diphospho-N-acetylmuramoyl-L-alanyl-D-glutamyl-meso-2,6-diaminopimeloyl-D-alanyl-D-alanine. UDP-N-acetylmuramoyl-L-alanyl-D-glutamyl-6-carboxy-L-lysyl-D-alanyl-D-alanine + di-trans,poly-cis-Undecaprenyl phosphate <=> UMP + Undecaprenyl-diphospho-N-acetylmuramoyl-L-alanyl-D-glutamyl-meso-2,6-diaminopimeloyl-D-alanyl-D-alanine (R05630, EC 2.7.8.13). Catalysed by phospho-N-acetylmuramoyl-pentapeptide-transferase: mraY (AFK65_03575).
- Undecaprenyl-diphospho-N-acetylmuramoyl-L-alanyl-D-glutamyl-meso-2,6-diaminopimeloyl-D-alanyl-D-alanine <=> Undecaprenyl-diphospho-N-acetylmuramoyl-(N-acetylglucosamine)-L-alanyl-D-glutamyl-meso-2,6-diaminopimeloyl-D-alanyl-D-alanine. Undecaprenyl-diphospho-N-acetylmuramoyl-L-alanyl-D-glutamyl-meso-2,6-diaminopimeloyl-D-alanyl-D-alanine + UDP-N-acetyl-alpha-D-glucosamine <=> Undecaprenyl-diphospho-N-acetylmuramoyl-(N-acetylglucosamine)-L-alanyl-D-glutamyl-meso-2,6-diaminopimeloyl-D-alanyl-D-alanine + UDP (R05032, EC 2.4.1.227). Catalysed by UDP-N-acetylglucosamine--N-acetylmuramyl-(pentapeptide) pyrophosphoryl-undecaprenol N-acetylglucosamine transferase: murG (AFK65_03590).
- UDP-glucose <=> D-Glucose 1-phosphate. UDP-glucose + H2O <=> UMP + D-Glucose 1-phosphate (R00287, EC 3.6.1.9). Catalysed by nucleoside triphosphate diphosphatase: mazG.
- Sucrose <=> D-Glucose + D-Fructose. Sucrose + H2O <=> D-Fructose + D-Glucose (R00801, EC 3.2.1.20, 3.2.1.26). Catalysed by alpha-glucosidase: AFK65_04850, AFK65_05705, AFK65_06565; beta-fructofuranosidase: AFK65_02355.
- alpha,alpha-Trehalose <=> D-Glucose. alpha,alpha-Trehalose + H2O <=> 2 D-Glucose (R00010, EC 3.2.1.28). Catalysed by alpha,alpha-trehalase: treF (AFK65_10180), treA (AFK65_11555).
- UDP-glucose <=> alpha,alpha'-Trehalose 6-phosphate. UDP-glucose + alpha-D-Glucose 6-phosphate <=> UDP + alpha,alpha'-Trehalose 6-phosphate (R02737, EC 2.4.1.15). Catalysed by trehalose 6-phosphate synthase: AFK65_12195, AFK65_18700.
- alpha,alpha'-Trehalose 6-phosphate <=> D-Glucose. H2O + alpha,alpha'-Trehalose 6-phosphate <=> D-Glucose + D-Glucose 6-phosphate (R00837, EC 3.2.1.122, 3.2.1.93). Catalysed by trehalose-6-phosphate hydrolase: AFK65_16835; maltose-6'-phosphate glucosidase: AFK65_00100, AFK65_14645.
- alpha,alpha'-Trehalose 6-phosphate <=> alpha,alpha-Trehalose. alpha,alpha'-Trehalose 6-phosphate + H2O <=> alpha,alpha-Trehalose + Orthophosphate (R02778, EC 3.1.3.12). Catalysed by trehalose 6-phosphate phosphatase: AFK65_12200.
- UDP-glucose <=> Cellulose. UDP-glucose + Cellulose <=> UDP + Cellulose (R02889, EC 2.4.1.12). Catalysed by cellulose synthase (UDP-forming): bcsA (AFK65_18845).
- Cellobiose <=> D-Glucose. Cellobiose + H2O <=> 2 D-Glucose (R00306, EC 3.2.1.21). Catalysed by beta-glucosidase: AFK65_13165.
- Cellodextrin <=> Cellobiose. Cellodextrin + (n-2) H2O <=> (n-2) D-Glucose + Cellobiose (R02887, EC 3.2.1.21). Catalysed by beta-glucosidase: AFK65_13165.
- beta-D-Glucoside <=> D-Glucose. beta-D-Glucoside + H2O <=> D-Glucose + ROH (R03527, EC 3.2.1.21). Catalysed by beta-glucosidase: AFK65_13165.
- L-Xylulose <=> L-Xylulose 1-phosphate. ATP + L-Xylulose <=> ADP + L-Xylulose 1-phosphate (R01902, EC 2.7.1.5). Catalysed by rhamnulokinase: AFK65_00565.
- L-Xylulose 1-phosphate <=> Glycolaldehyde. L-Xylulose 1-phosphate <=> Glycerone phosphate + Glycolaldehyde (R01785, EC 4.1.2.19). Catalysed by rhamnulose-1-phosphate aldolase: AFK65_00555.
- L-Arabinose <=> L-Ribulose (R01761, EC 5.3.1.4). Catalysed by L-arabinose isomerase: AFK65_03460.
- O-Succinyl-L-homoserine <=> 2-Oxobutanoate. O-Succinyl-L-homoserine + H2O <=> 2-Oxobutanoate + Succinate + Ammonia (R00999, EC 2.5.1.48). Catalysed by cystathionine gamma-synthase: AFK65_00685.
- O-Succinyl-L-homoserine <=> L-Homocysteine. O-Succinyl-L-homoserine + Hydrogen sulfide <=> L-Homocysteine + Succinate (R01288, EC 2.5.1.48). Catalysed by cystathionine gamma-synthase: AFK65_00685.
- Indolepyruvate <=> Indole-3-acetaldehyde. Indolepyruvate <=> Indole-3-acetaldehyde + CO2 (R01974, EC 4.1.1.74). Catalysed by indolepyruvate decarboxylase: AFK65_14100.
- 3-Hydroxyanthranilate <=> Cinnavalininate. 2 3-Hydroxyanthranilate + 4 Oxygen <=> Cinnavalininate + 2 Superoxide + 2 Hydrogen peroxide + 2 H+ (R02670, EC 1.11.1.21, 1.11.1.6). Catalysed by catalase: katE (AFK65_08305); catalase-peroxidase: AFK65_16190.
- Nicotinate D-ribonucleotide <=> Nicotinate. Nicotinate D-ribonucleotide + Diphosphate + ADP + Orthophosphate <=> Nicotinate + 5-Phospho-alpha-D-ribose 1-diphosphate + ATP + H2O + H+ (R01724, EC 6.3.4.21). Catalysed by nicotinate phosphoribosyltransferase: AFK65_07110.
- Nicotinate <=> Nicotinamide. Nicotinamide + H2O <=> Nicotinate + Ammonia (R01268, EC 3.5.1.19). Catalysed by nicotinamidase/pyrazinamidase: AFK65_08205.
